One subsystem of akk_GCF_018847135.1 (Zhangjyfree/fast-mic-manuscript), a genome-scale metabolic model of an organism or community that the file does not name: 3 reactions and 1 gene.

1. ATP phosphohydrolase (protein-secreting), EC 7.1.2.2
   H2O + ATP -> Phosphate + H+ + ADP  (cytosol)
   Genes: NZ_CP072025_1_569
   KEGG R00086; MetaNetX MNXR96131

2. F(1)-ATPase, EC 7.1.2.2
   Phosphate [cytosol] + ADP [cytosol] + 4 H+ [extracellular space] -> H2O [cytosol] + 3 H+ [cytosol] + ATP [cytosol]
   Genes: NZ_CP072025_1_569
   MetaNetX MNXR96136

3. ATP synthase (three protons for one ATP), EC 7.1.2.2
   H2O [cytosol] + 2 H+ [cytosol] + ATP [cytosol] -> Phosphate [cytosol] + ADP [cytosol] + 3 H+ [extracellular space]
   Genes: NZ_CP072025_1_569

Subsystem: ATP biosynthesis